Cell wall biosynthesis in Bifidobacterium breve MCC 1114
Subsystem of AGORA2 Bifidobacterium breve MCC 1114, a genome-scale metabolic model of Bifidobacterium breve MCC 1114, version 2.01. It holds 49 reactions and 16 genes.

1. CDP-glycerol polyglycerophosphate glycerophosphotransferase (CDPGLYCGPT)
   N-Acetyl-beta-D-mannosaminyl-1,4-N-acetyl-D- glucosaminyldiphosphoundecaprenol + 45 CDPglycerol <=> 45 CMP + 45 proton + Prenol-45n teichoic acid  (cytosol)

2. D-alanine-polyphosphoribitol ligase (ALAPGPL)
   45 D-alanine + 45 ATP + Prenol-45n teichoic acid => 45 AMP + 45 Water + 45 Diphosphate + Prenol-45n teichoic acid-alanine substituted  (cytosol)

3. Teichoic acid D-alanine substituted export (TECAAE)
   Peptidoglycan polymer (n-1 subunits) + Prenol-45n teichoic acid-alanine substituted <=> glycerol teichoic acid (n=45), linked, D-ala substituted + Undecaprenyl phosphate  (cytosol)
   Genes: BBM1114_RS06765 and unknown gene

4. UDP-N-acetylglucosamine:undecaprenylphosphate N-acetylglucosamine -1-phosphate transferase (ACGAMT), EC 2.7.8.33
   UDP-N-acetyl-alpha-D-glucosamine(2-) + Undecaprenyl phosphate => UMP + Undecaprenyl diphospho N-acetyl-glucosamine  (cytosol)
   Genes: BBM1114_RS05500

5. Minor teichoic acid synthesis (n=30) (TECA4S)
   Water + 30 UDP-N-acetyl-D-galactosamine(2-) + 30 UDPglucose <=> minor teichoic acid (acetylgalactosamine glucose phosphate, n=30) + 30 UDP + 30 UMP  (cytosol)

6. teichuronic acid n=45 unlinked GalNAc-GlcA repeated (TEICH45)
   45 UDP-N-acetyl-D-galactosamine(2-) + 45 UDP-D-glucuronate <=> 45 proton + teichuronic acid (GlcA + GalNac, 45 repeating unit) + 45 UDP + 45 UMP  (cytosol)
   Genes: unknown genes and BBM1114_RS10710

7. phospho-N-acetylmuramoyl-pentapeptide-transferase (gamma-glutamate) (PAPPT2), EC 2.7.8.13
   UDP-N-acetylmuramoyl-L-alanyl-gamma-D-glutamyl-L-lysyl-D-alanyl-D-alanine + Undecaprenyl phosphate => Undecaprenyl-diphospho-N-acetylmuramoyl-L-alanyl-gamma-D-glutamyl-L-lysyl-D-alanyl-D-alanine + UMP  (cytosol)
   Genes: BBM1114_RS01880

8. UDP-N-acetylglucosamine-N-acetylmuramyl-(pentapeptide)pyrophosphoryl-undecaprenol N-acetylglucosamine transferase (UAGPT2), EC 2.4.1.227
   Undecaprenyl-diphospho-N-acetylmuramoyl-L-alanyl-gamma-D-glutamyl-L-lysyl-D-alanyl-D-alanine + UDP-N-acetyl-alpha-D-glucosamine(2-) => proton + Undecaprenyl-diphospho-N-acetylmuramoyl-(N-acetylglucosamine)-L-alanyl-gamma-D-glutamyl-L-lysyl-D-alanyl-D-alanine + UDP  (cytosol)
   Genes: BBM1114_RS01865

9. glutamine synthetase (uaaGgla) (GLNSP2), EC 6.3.1.2
   ATP + Ammonium + Undecaprenyl-diphospho-N-acetylmuramoyl-(N-acetylglucosamine)-L-alanyl-gamma-D-glutamyl-L-lysyl-D-alanyl-D-alanine => ADP + proton + hydrogenphosphate + Undecaprenyl-diphospho-N-acetylmuramoyl-(N-acetylglucosamine)-L-alanyl-D-isoglutaminyl-L-lysyl-D-alanyl-D-alanine  (cytosol)
   Genes: BBM1114_RS03810 or BBM1114_RS01970

10. phospho-N-acetylmuramoyl-pentapeptide-transferase (meso-2,6-diaminopimelate) (PAPPT3), EC 2.7.8.13
   Undecaprenyl phosphate + UDP-N-acetylmuramoyl-L-alanyl-D-glutamyl-meso-2,6-diaminopimeloyl-D-alanyl-D-alanine => Undecaprenyl-diphospho-N-acetylmuramoyl-L-alanyl-D-glutamyl-meso-2,6-diaminopimeloyl-D-alanyl-D-alanine + UMP  (cytosol)
   Genes: BBM1114_RS01880

11. UDP-N-acetylglucosamine-N-acetylmuramyl-(pentapeptide)pyrophosphoryl-undecaprenol N-acetylglucosamine transferase (UAGPT3), EC 2.4.1.227
   UDP-N-acetyl-alpha-D-glucosamine(2-) + Undecaprenyl-diphospho-N-acetylmuramoyl-L-alanyl-D-glutamyl-meso-2,6-diaminopimeloyl-D-alanyl-D-alanine => proton + Undecaprenyl-diphospho-N-acetylmuramoyl-(N-acetylglucosamine)-L-ala-D-glu-meso-2,6-diaminopimeloyl-D-ala-D-ala + UDP  (cytosol)
   Genes: BBM1114_RS01865

12. glutamine synthetase (uaagmda) (GLNSP3), EC 6.3.1.2
   ATP + Ammonium + Undecaprenyl-diphospho-N-acetylmuramoyl-(N-acetylglucosamine)-L-ala-D-glu-meso-2,6-diaminopimeloyl-D-ala-D-ala => ADP + proton + hydrogenphosphate + Undecaprenyl-diphospho-N-acetylmuramoyl-(N-acetylglucosamine)-L-alanyl-D-glutaminyl-meso-2,6-diaminopimeloyl-D-alanyl-D-alanine  (cytosol)
   Genes: BBM1114_RS03810 or BBM1114_RS01970

13. Peptidoglycan subunit synthesis (PEPGLY)
   Peptidoglycan polymer (n-1 subunits) + proton + Undecaprenyl-diphospho-N-acetylmuramoyl-(N-acetylglucosamine)-L-ala-D-glu-meso-2,6-diaminopimeloyl-D-ala-D-ala => Peptidoglycan polymer (n subunits) + Carbon dioxide + Undecaprenyl diphosphate  (cytosol)
   Genes: BBM1114_RS07510

14. undecaprenyl-diphosphatase (UDCPDP), EC 3.6.1.27
   Water + Undecaprenyl diphosphate => proton + hydrogenphosphate + Undecaprenyl phosphate  (cytosol)
   Genes: BBM1114_RS09060

15. Teichoic acid glucose substituted export (TECAGE)
   Peptidoglycan polymer (n-1 subunits) + Prenol-45n teichoic acid-glucose substituted <=> glycerol teichoic acid (n=45), linked, glucose substituted + Undecaprenyl phosphate  (cytosol)
   Genes: unknown gene and BBM1114_RS06765

16. Teichoic acid unsubstituted export (TECAUE)
   Peptidoglycan polymer (n-1 subunits) + Prenol-45n teichoic acid <=> glycerol teichoic acid (n=45), linked, unsubstituted + Undecaprenyl phosphate  (cytosol)
   Genes: BBM1114_RS06765 and unknown gene

17. Polyglycerol-phosphate alpha-glucosyltransferase (PGPGT)
   Prenol-45n teichoic acid + 45 UDPglucose <=> 45 proton + Prenol-45n teichoic acid-glucose substituted + 45 UDP  (cytosol)

18. glucosamine-1-phosphate N-acetyltransferase (G1PACT), EC 2.3.1.157
   Acetyl-CoA + D-Glucosamine 1-phosphate => N-Acetyl-D-glucosamine 1-phosphate + Coenzyme A + proton  (cytosol)
   Genes: BBM1114_RS00220 and BBM1114_RS00220

19. glutamine synthetase (uaaAgld) (GLNSP1), EC 6.3.1.2
   ATP + Ammonium + Undecaprenyl-diphospho-N-acetylmuramoyl-(N-acetylglucosamine)-L-alanyl-D-glutamyl-L-lysyl-D-alanyl-D-alanine => ADP + proton + hydrogenphosphate + Undecaprenyl-diphospho-N-acetylmuramoyl-(N-acetylglucosamine)-L-alanyl-D-glutaminyl-L-lysyl-D-alanyl-D-alanine  (cytosol)
   Genes: BBM1114_RS01970 or BBM1114_RS03810

20. isoheptadecanoyl-UDP-glucosyltransferase (monoglucosyl) (IHDUDPMG)
   1,2-Diisoheptadecanoyl-sn-glycerol + UDPglucose <=> proton + Monoglucosyl-1,2 diisoheptadecanoylglycerol + UDP  (cytosol)

21. isoheptadecanoyl-UDP-glucosyltransferase (diglucosyl) (IHDUDPG)
   Monoglucosyl-1,2 diisoheptadecanoylglycerol + UDPglucose <=> Diglucosyl-1,2 diisoheptadecanoylglycerol + proton + UDP  (cytosol)

22. isoheptadecanoyl-lipoteichoic acid synthesis (n=24), linked, unsubstituted (TECA1SI17), EC 2.7.8.12
   24 CDPglycerol + Diglucosyl-1,2 diisoheptadecanoylglycerol <=> 24 CMP + 24 proton + Isoheptadecanoyllipoteichoic acid (n=24), linked, unsubstituted  (cytosol)

23. Isoheptadecanoyl-lipoteichoic acid synthesis n=24 linked glucose substituted (TECA2SI17)
   Isoheptadecanoyllipoteichoic acid (n=24), linked, unsubstituted + 24 UDPglucose <=> 24 proton + Isoheptadecanoyllipoteichoic acid (n=24), linked, glucose substituted + 24 UDP  (cytosol)

24. Isoheptadecanoyl-lipoteichoic acid synthesis n=24 unlinked D-alanine substituted (TECA3SI17)
   24 D-alanine + 24 ATP + Isoheptadecanoyllipoteichoic acid (n=24), linked, unsubstituted => 24 AMP + 24 Water + Isoheptadecanoyllipoteichoic acid (n=24), linked, D-alanine substituted + 24 Diphosphate  (cytosol)

25. isoheptadecanoyl-lipoteichoic acid synthesis (n=24), linked, N-acetylglucosamine substituted (TECA5SI17), EC 2.7.8.-
   Isoheptadecanoyllipoteichoic acid (n=24), linked, unsubstituted + 24 UDP-N-acetyl-alpha-D-glucosamine(2-) <=> 24 proton + Isoheptadecanoyllipoteichoic acid (n=24), linked, N-acetyl-D-glucosamine + 24 UDP  (cytosol)
   Genes: BBM1114_RS05500

26. phosphoglucosamine mutase (PGAMT), EC 5.4.2.10
   D-Glucosamine 1-phosphate <=> D-Glucosamine 6-phosphate  (cytosol)
   Genes: BBM1114_RS02995

27. Stearoyl-UDP-glucosyltransferase monoglucosyl (SUDPMGT)
   1,2-Diacyl-sn-glycerol (dioctadecanoyl, n-C18:0) + UDPglucose => proton + Monoglucosyl-1,2 distearoylglycerol + UDP  (cytosol)

28. Stearoyl-UDP-glucosyltransferase diglucosyl (SUDPDGT)
   Monoglucosyl-1,2 distearoylglycerol + UDPglucose => Diglucosyl-1,2 distearoylglycerol + proton + UDP  (cytosol)

29. stearoyl-lipoteichoic acid synthesis (n=24), linked, unsubstituted (TECA1S180), EC 2.7.8.12
   24 CDPglycerol + Diglucosyl-1,2 distearoylglycerol <=> 24 CMP + 24 proton + Stearoyllipoteichoic acid (n=24), linked, unsubstituted  (cytosol)

30. Stearoyl-lipoteichoic acsd synthesis n=24 linked glucose substituted (TECA2S180)
   Stearoyllipoteichoic acid (n=24), linked, unsubstituted + 24 UDPglucose <=> 24 proton + Stearoyllipoteichoic acid (n=24), linked, glucose substituted + 24 UDP  (cytosol)

31. Stearoyl-lipoteichoic acid synthesis n=24 unlinked D-alanine substituted (TECA3S180)
   24 D-alanine + 24 ATP + Stearoyllipoteichoic acid (n=24), linked, unsubstituted => 24 AMP + 24 Water + 24 Diphosphate + Stearoyllipoteichoic acid (n=24), linked, D-alanine substituted  (cytosol)

32. stearoyl-lipoteichoic acid synthesis (n=24), linked, N-acetylglucosamine substituted (TECA5S180), EC 2.7.8.-
   Stearoyllipoteichoic acid (n=24), linked, unsubstituted + 24 UDP-N-acetyl-alpha-D-glucosamine(2-) <=> 24 proton + Stearoyllipoteichoic acid (n=24), linked, N-acetyl-D-glucosamine + 24 UDP  (cytosol)
   Genes: BBM1114_RS05500

33. DTDP-4-Dehydrorhamnose 3, 5-Epimerase (TDPDRE), EC 5.1.3.13
   dTDP-4-dehydro-6-deoxy-alpha-D-glucose(2-) => dTDP-4-dehydro-6-deoxy-L-mannose(2-)  (cytosol)
   Genes: BBM1114_RS06750

34. anteisoheptadecanoyl-lipoteichoic acid synthesis (n=24), linked, unsubstituted (TECA1SAI17), EC 2.7.8.12
   24 CDPglycerol + Diglucosyl-1,2 dianteisoheptadecanoylglycerol <=> Anteisoheptadecanoyllipoteichoic acid (n=24), linked, unsubstituted + 24 CMP + 24 proton  (cytosol)

35. Anteisoheptadecanoyl-lipoteichoic acid synthesis n=24 linked glucose substituted (TECA2SAI17)
   Anteisoheptadecanoyllipoteichoic acid (n=24), linked, unsubstituted + 24 UDPglucose <=> Anteisoheptadecanoyllipoteichoic acid (n=24), linked, glucose substituted + 24 proton + 24 UDP  (cytosol)

36. Anteisoheptadecanoyl-lipoteichoic acid synthesis n=24 unlinked D-alanine substituted (TECA3SAI17)
   Anteisoheptadecanoyllipoteichoic acid (n=24), linked, unsubstituted + 24 D-alanine + 24 ATP => Anteisoheptadecanoyllipoteichoic acid (n=24), linked, D-alanine substituted + 24 AMP + 24 Water + 24 Diphosphate  (cytosol)

37. anteisoheptadecanoyl-lipoteichoic acid synthesis (n=24), linked, N-acetylglucosamine substituted (TECA5SAI17), EC 2.7.8.-
   Anteisoheptadecanoyllipoteichoic acid (n=24), linked, unsubstituted + 24 UDP-N-acetyl-alpha-D-glucosamine(2-) <=> Anteisoheptadecanoyllipoteichoic acid (n=24), linked, N-acetyl-D-glucosamine + 24 proton + 24 UDP  (cytosol)
   Genes: BBM1114_RS05500

38. myristoyl-lipoteichoic acid synthesis (n=24), linked, N-acetylglucosamine substituted (TECA5S140), EC 2.7.8.-
   Myristoyllipoteichoic acid (n=24), linked, unsubstituted + 24 UDP-N-acetyl-alpha-D-glucosamine(2-) <=> 24 proton + Myristoyllipoteichoic acid (n=24), linked, N-acetyl-D-glucosamine + 24 UDP  (cytosol)
   Genes: BBM1114_RS05500

39. palmitoyl-lipoteichoic acid synthesis (n=24), linked, N-acetylglucosamine substituted (TECA5S160), EC 2.7.8.-
   Palmitoyllipoteichoic acid (n=24), linked, unsubstituted + 24 UDP-N-acetyl-alpha-D-glucosamine(2-) <=> 24 proton + Palmitoyllipoteichoic acid (n=24), linked, N-acetyl-D-glucosamine + 24 UDP  (cytosol)
   Genes: BBM1114_RS05500

40. anteisopentadecanoyl-lipoteichoic acid synthesis (n=24), linked, N-acetylglucosamine substituted (TECA5SAI15), EC 2.7.8.-
   Anteisopentadecanoyllipoteichoic acid (n=24), linked, unsubstituted + 24 UDP-N-acetyl-alpha-D-glucosamine(2-) <=> Anteisopentadecanoyllipoteichoic acid (n=24), linked, N-acetyl-D-glucosamine + 24 proton + 24 UDP  (cytosol)
   Genes: BBM1114_RS05500

41. isotetradecanoyl-lipoteichoic acid synthesis (n=24), linked, N-acetylglucosamine substituted (TECA5SI14), EC 2.7.8.-
   Isotetradecanoyllipoteichoic acid (n=24), linked, unsubstituted + 24 UDP-N-acetyl-alpha-D-glucosamine(2-) <=> 24 proton + Isotetradecanoyllipoteichoic acid (n=24), linked, N-acetyl-D-glucosamine + 24 UDP  (cytosol)
   Genes: BBM1114_RS05500

42. isopentadecanoyl-lipoteichoic acid synthesis (n=24), linked, N-acetylglucosamine substituted (TECA5SI15), EC 2.7.8.-
   Isopentadecanoyllipoteichoic acid (n=24), linked, unsubstituted + 24 UDP-N-acetyl-alpha-D-glucosamine(2-) <=> 24 proton + Isopentadecanoyllipoteichoic acid (n=24), linked, N-acetyl-D-glucosamine + 24 UDP  (cytosol)
   Genes: BBM1114_RS05500

43. isohexadecanoyl-lipoteichoic acid synthesis (n=24), linked, N-acetylglucosamine substituted (TECA5SI16), EC 2.7.8.-
   Isohexadecanoyllipoteichoic acid (n=24), linked, unsubstituted + 24 UDP-N-acetyl-alpha-D-glucosamine(2-) <=> 24 proton + Isohexadecanoyllipoteichoic acid (n=24), linked, N-acetyl-D-glucosamine + 24 UDP  (cytosol)
   Genes: BBM1114_RS05500

44. UDP-N-acetylenolpyruvoylglucosamine reductase (UAPGR), EC 1.1.1.158
   proton + Nicotinamide adenine dinucleotide phosphate - reduced + UDP-N-acetyl-3-O-(1-carboxyvinyl)-D-glucosamine => Nicotinamide adenine dinucleotide phosphate + UDP-N-acetylmuramate  (cytosol)
   Genes: BBM1114_RS04585

45. UDP-N-acetylmuramoyl-L-alanine synthetase (UAMAS), EC 6.3.2.8
   L-alanine + ATP + UDP-N-acetylmuramate => ADP + proton + hydrogenphosphate + UDP-N-acetylmuramoyl-L-alanine  (cytosol)
   Genes: BBM1114_RS01860

46. UDP-N-acetylmuramoyl-L-alanyl-D-glutamate synthetase (UAMAGS), EC 6.3.2.9
   ATP + D-Glutamate + UDP-N-acetylmuramoyl-L-alanine => ADP + proton + hydrogenphosphate + UDP-N-acetylmuramoyl-L-alanyl-D-glutamate  (cytosol)
   Genes: BBM1114_RS01875

47. UDP-N-acetylmuramoyl-L-alanyl-D-glutamyl-meso-2,6-diaminopimelate synthetase (UAAGDS), EC 6.3.2.13
   meso-2,6-Diaminoheptanedioate + ATP + UDP-N-acetylmuramoyl-L-alanyl-D-glutamate => ADP + proton + hydrogenphosphate + UDP-N-acetylmuramoyl-L-alanyl-D-gamma-glutamyl-meso-2,6-diaminopimelate  (cytosol)
   Genes: BBM1114_RS01890

48. UDP-N-acetylmuramoyl-L-alanyl-D-glutamyl-meso-2,6-diaminopimeloyl-D-alanyl-D-alanine synthetase (UGMDDS), EC 6.3.2.15
   D-Alanyl-D-alanine + ATP + UDP-N-acetylmuramoyl-L-alanyl-D-gamma-glutamyl-meso-2,6-diaminopimelate => ADP + proton + hydrogenphosphate + UDP-N-acetylmuramoyl-L-alanyl-D-glutamyl-meso-2,6-diaminopimeloyl-D-alanyl-D-alanine  (cytosol)

49. Undecaprenyl diphosphate synthase (UDCPDPS), EC 2.5.1.31
   Farnesyl diphosphate + 8 Isopentenyl diphosphate => 8 Diphosphate + Undecaprenyl diphosphate  (cytosol)

Genes: BBM1114_RS05500, BBM1114_RS00220, BBM1114_RS01970, BBM1114_RS03810, BBM1114_RS01880, BBM1114_RS07510, BBM1114_RS02995, BBM1114_RS06750, BBM1114_RS06765, BBM1114_RS10710, BBM1114_RS01890, BBM1114_RS01865, BBM1114_RS01875, BBM1114_RS01860, BBM1114_RS04585, BBM1114_RS09060